output_orthofinder_from_IAI1 (PaulineGHG/aucomana): NAD salvage pathway V (PNC V cycle)
Organism: an organism or community that the file does not name
4 reactions and 4 genes.

1. nicotinamidase/pyrazinamidase (NICOTINAMID-RXN)
   nicotinamide + H2O => ammonium + nicotinate  (cytosol)
   Genes: EC042_1934

2. nicotinate phosphoribosyltransferase (NICOTINATEPRIBOSYLTRANS-RXN)
   nicotinate + ATP + 5-phospho-α-D-ribose 1-diphosphate + H2O => β-nicotinate D-ribonucleotide + diphosphate + ADP + phosphate  (cytosol)
   Genes: EC042_1022

3. nicotinic acid mononucleotide adenylyltransferase, NAD(P)-dependent (NICONUCADENYLYLTRAN-RXN)
   β-nicotinate D-ribonucleotide + ATP + H+ => diphosphate + nicotinate adenine dinucleotide  (cytosol)
   Genes: EC042_0674

4. NAD synthetase, NH3/glutamine-dependent (NAD-SYNTH-GLN-RXN)
   ATP + L-glutamine + nicotinate adenine dinucleotide + H2O => H+ + L-glutamate + AMP + diphosphate + NAD+  (cytosol)
   Genes: EC042_1905

Genes: EC042_1905, EC042_0674, EC042_1934, EC042_1022